blankName (saracardoso/Metabolic_Models): Formation and hydrolysis of cholesterol esters
Organism: Homo sapiens
173 reactions and 4 genes.

1. MAR03538, EC 3.1.1.13
   cholesterol-ester-laur + H2O => cholesterol + H+ + lauric acid  (lysosome)
   Genes: LIPA or CEL
   KEGG R02115; MetaNetX MNXR107315 Closed in the default model.

2. MAR03539, EC 3.1.1.13
   cholesterol-ester-tridec + H2O => cholesterol + H+ + tridecylic acid  (lysosome)
   Genes: LIPA or CEL
   KEGG R02115; MetaNetX MNXR107315 Closed in the default model.

3. MAR03540, EC 3.1.1.13
   cholesterol-ester-myrist + H2O => cholesterol + H+ + myristic acid  (lysosome)
   Genes: LIPA or CEL
   KEGG R02115; MetaNetX MNXR107315 Closed in the default model.

4. MAR03541, EC 3.1.1.13
   cholesterol-ester-9-tetrade + H2O => (9E)-tetradecenoic acid + cholesterol + H+  (lysosome)
   Genes: LIPA or CEL
   KEGG R02115; MetaNetX MNXR107315 Closed in the default model.

5. MAR03542, EC 3.1.1.13
   cholesterol-ester-7-tetrade + H2O => (7Z)-tetradecenoic acid + cholesterol + H+  (lysosome)
   Genes: LIPA or CEL
   KEGG R02115; MetaNetX MNXR107315 Closed in the default model.

6. MAR03543, EC 3.1.1.13
   cholesterol-ester-5-tetra + H2O => cholesterol + H+ + physeteric acid  (lysosome)
   Genes: LIPA or CEL
   KEGG R02115; MetaNetX MNXR107315 Closed in the default model.

7. MAR03544, EC 3.1.1.13
   cholesterol-ester-penta + H2O => cholesterol + H+ + pentadecylic acid  (lysosome)
   Genes: LIPA or CEL
   KEGG R02115; MetaNetX MNXR107315 Closed in the default model.

8. MAR03545, EC 3.1.1.13
   cholesterol-ester-palm + H2O => cholesterol + H+ + palmitate  (lysosome)
   Genes: LIPA or CEL
   Evidence: PMID 11230747, 8112342
   KEGG R02115; MetaNetX MNXR105445, MNXR107315 Closed in the default model.

9. MAR03546, EC 3.1.1.13
   cholesterol-ester-7-hexa + H2O => 7-palmitoleic acid + cholesterol + H+  (lysosome)
   Genes: LIPA or CEL
   KEGG R02115; MetaNetX MNXR107315 Closed in the default model.

10. MAR03547, EC 3.1.1.13
   cholesterol-ester-palmn + H2O => cholesterol + H+ + palmitolate  (lysosome)
   Genes: LIPA or CEL
   KEGG R02115; MetaNetX MNXR105446 Closed in the default model.

11. MAR03548, EC 3.1.1.13
   cholesterol-ester-hepta + H2O => cholesterol + H+ + margaric acid  (lysosome)
   Genes: LIPA or CEL
   KEGG R02115; MetaNetX MNXR107315 Closed in the default model.

12. MAR03549, EC 3.1.1.13
   cholesterol-ester-10-hepta + H2O => (10Z)-heptadecenoic acid + cholesterol + H+  (lysosome)
   Genes: LIPA or CEL
   KEGG R02115; MetaNetX MNXR107315 Closed in the default model.

13. MAR03550, EC 3.1.1.13
   cholesterol-ester-9-heptade + H2O => 9-heptadecylenic acid + cholesterol + H+  (lysosome)
   Genes: LIPA or CEL
   KEGG R02115; MetaNetX MNXR107315 Closed in the default model.

14. MAR03551, EC 3.1.1.13
   cholesterol-ester-stea + H2O => cholesterol + H+ + stearate  (lysosome)
   Genes: LIPA or CEL
   Evidence: PMID 11230747, 8112342
   KEGG R02115; MetaNetX MNXR107315 Closed in the default model.

15. MAR03552, EC 3.1.1.13
   cholesterol-ester-ol + H2O => cholesterol + H+ + oleate  (lysosome)
   Genes: LIPA or CEL
   Evidence: PMID 11230747, 8112342
   KEGG R02115; MetaNetX MNXR105447, MNXR107315 Closed in the default model.

16. MAR03553, EC 3.1.1.13
   cholesterol-ester-13-octade + H2O => (13Z)-octadecenoic acid + cholesterol + H+  (lysosome)
   Genes: LIPA or CEL
   KEGG R02115; MetaNetX MNXR107315 Closed in the default model.

17. MAR03554, EC 3.1.1.13
   cholesterol-ester-cis-vac + H2O => cholesterol + cis-vaccenic acid + H+  (lysosome)
   Genes: LIPA or CEL
   KEGG R02115; MetaNetX MNXR107315 Closed in the default model.

18. MAR03555, EC 3.1.1.13
   cholesterol-ester-9-octa + H2O => cholesterol + elaidate + H+  (lysosome)
   Genes: LIPA or CEL
   KEGG R02115; MetaNetX MNXR107315 Closed in the default model.

19. MAR03556, EC 3.1.1.13
   cholesterol-ester-7-octade + H2O => (7Z)-octadecenoic acid + cholesterol + H+  (lysosome)
   Genes: LIPA or CEL
   KEGG R02115; MetaNetX MNXR107315 Closed in the default model.

20. MAR03557, EC 3.1.1.13
   cholesterol-ester-6,9-octa + H2O => (6Z,9Z)-octadecadienoic acid + cholesterol + H+  (lysosome)
   Genes: LIPA or CEL
   KEGG R02115; MetaNetX MNXR107315 Closed in the default model.

21. MAR03558, EC 3.1.1.13
   cholesterol-ester-nanode + H2O => cholesterol + H+ + nonadecylic acid  (lysosome)
   Genes: LIPA or CEL
   KEGG R02115; MetaNetX MNXR107315 Closed in the default model.

22. MAR03559, EC 3.1.1.13
   cholesterol-ester-eico + H2O => cholesterol + eicosanoate + H+  (lysosome)
   Genes: LIPA or CEL
   KEGG R02115; MetaNetX MNXR107315 Closed in the default model.

23. MAR03560, EC 3.1.1.13
   cholesterol-ester-13-eicose + H2O => (13Z)-eicosenoic acid + cholesterol + H+  (lysosome)
   Genes: LIPA or CEL
   KEGG R02115; MetaNetX MNXR107315 Closed in the default model.

24. MAR03561, EC 3.1.1.13
   cholesterol-ester-11-eico + H2O => cholesterol + cis-gondoic acid + H+  (lysosome)
   Genes: LIPA or CEL
   KEGG R02115; MetaNetX MNXR107315 Closed in the default model.

25. MAR03562, EC 3.1.1.13
   cholesterol-ester-9-eicose + H2O => 9-eicosenoic acid + cholesterol + H+  (lysosome)
   Genes: LIPA or CEL
   KEGG R02115; MetaNetX MNXR107315 Closed in the default model.

26. MAR03563, EC 3.1.1.13
   cholesterol-ester-8,11-eico + H2O => 8,11-eicosadienoic acid + cholesterol + H+  (lysosome)
   Genes: LIPA or CEL
   KEGG R02115; MetaNetX MNXR107315 Closed in the default model.

27. MAR03564, EC 3.1.1.13
   cholesterol-ester-5,8,11-eico + H2O => cholesterol + H+ + mead acid  (lysosome)
   Genes: LIPA or CEL
   KEGG R02115; MetaNetX MNXR107315 Closed in the default model.

28. MAR03565, EC 3.1.1.13
   cholesterol-ester-heneico + H2O => cholesterol + H+ + henicosanoic acid  (lysosome)
   Genes: LIPA or CEL
   KEGG R02115; MetaNetX MNXR107315 Closed in the default model.

29. MAR03566, EC 3.1.1.13
   cholesterol-ester-docosa + H2O => behenic acid + cholesterol + H+  (lysosome)
   Genes: LIPA or CEL
   KEGG R02115; MetaNetX MNXR107315 Closed in the default model.

30. MAR03567, EC 3.1.1.13
   cholesterol-ester-13-docose + H2O => cholesterol + cis-erucic acid + H+  (lysosome)
   Genes: LIPA or CEL
   KEGG R02115; MetaNetX MNXR107315 Closed in the default model.

31. MAR03568, EC 3.1.1.13
   cholesterol-ester-11-docose + H2O => cholesterol + cis-cetoleic acid + H+  (lysosome)
   Genes: LIPA or CEL
   KEGG R02115; MetaNetX MNXR107315 Closed in the default model.

32. MAR03569, EC 3.1.1.13
   cholesterol-ester-trico + H2O => cholesterol + H+ + tricosanoic acid  (lysosome)
   Genes: LIPA or CEL
   KEGG R02115; MetaNetX MNXR107315 Closed in the default model.

33. MAR03570, EC 3.1.1.13
   cholesterol-ester-tetraco + H2O => cholesterol + H+ + lignocerate  (lysosome)
   Genes: LIPA or CEL
   KEGG R02115; MetaNetX MNXR107315 Closed in the default model.

34. MAR03571, EC 3.1.1.13
   cholesterol-ester-15-tetra + H2O => cholesterol + H+ + nervonic acid  (lysosome)
   Genes: LIPA or CEL
   KEGG R02115; MetaNetX MNXR107315 Closed in the default model.

35. MAR03572, EC 3.1.1.13
   cholesterol-ester-hexacosa + H2O => cerotic acid + cholesterol + H+  (lysosome)
   Genes: LIPA or CEL
   KEGG R02115; MetaNetX MNXR107315 Closed in the default model.

36. MAR03573, EC 3.1.1.13
   cholesterol-ester-hexecose + H2O => cholesterol + H+ + ximenic acid  (lysosome)
   Genes: LIPA or CEL
   KEGG R02115; MetaNetX MNXR107315 Closed in the default model.

37. MAR03574, EC 3.1.1.13
   cholesterol-ester-linolen + H2O => cholesterol + H+ + linolenate  (lysosome)
   Genes: LIPA or CEL
   KEGG R02115; MetaNetX MNXR107315 Closed in the default model.

38. MAR03575, EC 3.1.1.13
   cholesterol-ester-6,9,12,15-octa + H2O => cholesterol + H+ + stearidonic acid  (lysosome)
   Genes: LIPA or CEL
   KEGG R02115; MetaNetX MNXR107315 Closed in the default model.

39. MAR03576, EC 3.1.1.13
   cholesterol-ester-8,11,14,17-eico + H2O => cholesterol + H+ + omega-3-arachidonic acid  (lysosome)
   Genes: LIPA or CEL
   KEGG R02115; MetaNetX MNXR107315 Closed in the default model.

40. MAR03577, EC 3.1.1.13
   cholesterol-ester-5,8,11,14,17-eico + H2O => cholesterol + EPA + H+  (lysosome)
   Genes: LIPA or CEL
   KEGG R02115; MetaNetX MNXR107315 Closed in the default model.

41. MAR03578, EC 3.1.1.13
   cholesterol-ester-7,10,13,16,19-docosa + H2O => cholesterol + DPA + H+  (lysosome)
   Genes: LIPA or CEL
   KEGG R02115; MetaNetX MNXR107315 Closed in the default model.

42. MAR03579, EC 3.1.1.13
   cholesterol-ester-9,12,15,18,21-tetra + H2O => (9Z,12Z,15Z,18Z,21Z)-TPA + cholesterol + H+  (lysosome)
   Genes: LIPA or CEL
   KEGG R02115; MetaNetX MNXR107315 Closed in the default model.

43. MAR03580, EC 3.1.1.13
   cholesterol-ester-6,9,12,15,18,21-tetra + H2O => (6Z,9Z,12Z,15Z,18Z,21Z)-THA + cholesterol + H+  (lysosome)
   Genes: LIPA or CEL
   KEGG R02115; MetaNetX MNXR107315 Closed in the default model.

44. MAR03581, EC 3.1.1.13
   cholesterol-ester-4,7,10,13,16,19-doco + H2O => cholesterol + DHA + H+  (lysosome)
   Genes: LIPA or CEL
   KEGG R02115; MetaNetX MNXR107315 Closed in the default model.

45. MAR03582, EC 3.1.1.13
   cholesterol-ester-11,14,17-eico + H2O => (11Z,14Z,17Z)-eicosatrienoic acid + cholesterol + H+  (lysosome)
   Genes: LIPA or CEL
   KEGG R02115; MetaNetX MNXR107315 Closed in the default model.

46. MAR03583, EC 3.1.1.13
   cholesterol-ester-13,16,19-doco + H2O => 13,16,19-docosatrienoic acid + cholesterol + H+  (lysosome)
   Genes: LIPA or CEL
   KEGG R02115; MetaNetX MNXR107315 Closed in the default model.

47. MAR03584, EC 3.1.1.13
   cholesterol-ester-10,13,16,19-docosa + H2O => 10,13,16,19-docosatetraenoic acid + cholesterol + H+  (lysosome)
   Genes: LIPA or CEL
   KEGG R02115; MetaNetX MNXR107315 Closed in the default model.

48. MAR03585, EC 3.1.1.13
   cholesterol-ester-12,15,18,21-tetracosa + H2O => 12,15,18,21-tetracosatetraenoic acid + cholesterol + H+  (lysosome)
   Genes: LIPA or CEL
   KEGG R02115; MetaNetX MNXR107315 Closed in the default model.

49. MAR03586, EC 3.1.1.13
   cholesterol-ester-lin + H2O => cholesterol + H+ + linoleate  (lysosome)
   Genes: LIPA or CEL
   Evidence: PMID 11230747, 8112342
   KEGG R02115; MetaNetX MNXR105448, MNXR107315 Closed in the default model.

50. MAR03587, EC 3.1.1.13
   cholesterol-ester-gamma-lin + H2O => cholesterol + gamma-linolenate + H+  (lysosome)
   Genes: LIPA or CEL
   KEGG R02115; MetaNetX MNXR107315 Closed in the default model.

51. MAR03588, EC 3.1.1.13
   cholesterol-ester-dihomo-gamma + H2O => cholesterol + dihomo-gamma-linolenate + H+  (lysosome)
   Genes: LIPA or CEL
   KEGG R02115; MetaNetX MNXR107315 Closed in the default model.

52. MAR03589, EC 3.1.1.13
   cholesterol-ester-arach + H2O => arachidonate + cholesterol + H+  (lysosome)
   Genes: LIPA or CEL
   Evidence: PMID 11230747, 8112342
   KEGG R02115; MetaNetX MNXR105451, MNXR107315 Closed in the default model.

53. MAR03590, EC 3.1.1.13
   cholesterol-ester-7,10,13,16-docosa + H2O => adrenic acid + cholesterol + H+  (lysosome)
   Genes: LIPA or CEL
   KEGG R02115; MetaNetX MNXR107315 Closed in the default model.

54. MAR03591, EC 3.1.1.13
   cholesterol-ester-9,12,15,18-tetraco + H2O => (9Z,12Z,15Z,18Z)-TTA + cholesterol + H+  (lysosome)
   Genes: LIPA or CEL
   KEGG R02115; MetaNetX MNXR107315 Closed in the default model.

55. MAR03592, EC 3.1.1.13
   cholesterol-ester-6,9,12,15,18-tetraco + H2O => (6Z,9Z,12Z,15Z,18Z)-TPA + cholesterol + H+  (lysosome)
   Genes: LIPA or CEL
   KEGG R02115; MetaNetX MNXR107315 Closed in the default model.

56. MAR03593, EC 3.1.1.13
   cholesterol-ester-4,7,10,13,16-docosa + H2O => (4Z,7Z,10Z,13Z,16Z)-DPA + cholesterol + H+  (lysosome)
   Genes: LIPA or CEL
   KEGG R02115; MetaNetX MNXR107315 Closed in the default model.

57. MAR03594, EC 3.1.1.13
   cholesterol-ester-11,14-eicosa + H2O => (11Z,14Z)-eicosadienoic acid + cholesterol + H+  (lysosome)
   Genes: LIPA or CEL
   KEGG R02115; MetaNetX MNXR107315 Closed in the default model.

58. MAR03595, EC 3.1.1.13
   cholesterol-ester-13,16-docosa + H2O => (13Z,16Z)-docosadienoic acid + cholesterol + H+  (lysosome)
   Genes: LIPA or CEL
   KEGG R02115; MetaNetX MNXR107315 Closed in the default model.

59. MAR03596, EC 3.1.1.13
   cholesterol-ester-10,13,16-docosa + H2O => 10,13,16-docosatriynoic acid + cholesterol + H+  (lysosome)
   Genes: LIPA or CEL
   KEGG R02115; MetaNetX MNXR107315 Closed in the default model.

60. MAR03625, EC 2.3.1.26
   cholesterol + lauroyl-CoA => cholesterol-ester-laur + CoA  (endoplasmic reticulum)
   Genes: SOAT1 or SOAT2
   KEGG R01461; MetaNetX MNXR107008

61. MAR03684, EC 3.1.1.13
   cholesterol-ester-laur + H2O => cholesterol + H+ + lauric acid  (endoplasmic reticulum)
   Genes: LIPA or CEL
   KEGG R02115; MetaNetX MNXR107315 Closed in the default model.

62. MAR03626, EC 2.3.1.26
   cholesterol + tridecanoyl-CoA => cholesterol-ester-tridec + CoA  (endoplasmic reticulum)
   Genes: SOAT1 or SOAT2
   KEGG R01461; MetaNetX MNXR107008

63. MAR03685, EC 3.1.1.13
   cholesterol-ester-tridec + H2O => cholesterol + H+ + tridecylic acid  (endoplasmic reticulum)
   Genes: LIPA or CEL
   KEGG R02115; MetaNetX MNXR107315 Closed in the default model.

64. MAR03627, EC 2.3.1.26
   cholesterol + myristoyl-CoA => cholesterol-ester-myrist + CoA  (endoplasmic reticulum)
   Genes: SOAT1 or SOAT2
   KEGG R01461; MetaNetX MNXR107008

65. MAR03686, EC 3.1.1.13
   cholesterol-ester-myrist + H2O => cholesterol + H+ + myristic acid  (endoplasmic reticulum)
   Genes: LIPA or CEL
   KEGG R02115; MetaNetX MNXR107315 Closed in the default model.

66. MAR03628, EC 2.3.1.26
   (9E)-tetradecenoyl-CoA + cholesterol => cholesterol-ester-9-tetrade + CoA  (endoplasmic reticulum)
   Genes: SOAT1 or SOAT2
   KEGG R01461; MetaNetX MNXR107008

67. MAR03687, EC 3.1.1.13
   cholesterol-ester-9-tetrade + H2O => (9E)-tetradecenoic acid + cholesterol + H+  (endoplasmic reticulum)
   Genes: LIPA or CEL
   KEGG R02115; MetaNetX MNXR107315 Closed in the default model.

68. MAR03629, EC 2.3.1.26
   (7Z)-tetradecenoyl-CoA + cholesterol => cholesterol-ester-7-tetrade + CoA  (endoplasmic reticulum)
   Genes: SOAT1 or SOAT2
   KEGG R01461; MetaNetX MNXR107008

69. MAR03688, EC 3.1.1.13
   cholesterol-ester-7-tetrade + H2O => (7Z)-tetradecenoic acid + cholesterol + H+  (endoplasmic reticulum)
   Genes: LIPA or CEL
   KEGG R02115; MetaNetX MNXR107315 Closed in the default model.

70. MAR03630, EC 2.3.1.26
   5-tetradecenoyl-CoA + cholesterol => cholesterol-ester-5-tetra + CoA  (endoplasmic reticulum)
   Genes: SOAT1 or SOAT2
   KEGG R01461; MetaNetX MNXR107008

71. MAR03689, EC 3.1.1.13
   cholesterol-ester-5-tetra + H2O => cholesterol + H+ + physeteric acid  (endoplasmic reticulum)
   Genes: LIPA or CEL
   KEGG R02115; MetaNetX MNXR107315 Closed in the default model.

72. MAR03631, EC 2.3.1.26
   cholesterol + pentadecanoyl-CoA => cholesterol-ester-penta + CoA  (endoplasmic reticulum)
   Genes: SOAT1 or SOAT2
   KEGG R01461; MetaNetX MNXR107008

73. MAR03690, EC 3.1.1.13
   cholesterol-ester-penta + H2O => cholesterol + H+ + pentadecylic acid  (endoplasmic reticulum)
   Genes: LIPA or CEL
   KEGG R02115; MetaNetX MNXR107315 Closed in the default model.

74. MAR03632, EC 2.3.1.26
   cholesterol + palmitoyl-CoA => cholesterol-ester-palm + CoA  (endoplasmic reticulum)
   Genes: SOAT1 or SOAT2
   Evidence: PMID 2760547, 7822296, 9242919
   KEGG R01461; MetaNetX MNXR105438, MNXR107008

75. MAR03691, EC 3.1.1.13
   cholesterol-ester-palm + H2O => cholesterol + H+ + palmitate  (endoplasmic reticulum)
   Genes: LIPA or CEL
   Evidence: PMID 11230747, 8112342
   KEGG R02115; MetaNetX MNXR105445, MNXR107315 Closed in the default model.

76. MAR03633, EC 2.3.1.26
   7-hexadecenoyl-CoA + cholesterol => cholesterol-ester-7-hexa + CoA  (endoplasmic reticulum)
   Genes: SOAT1 or SOAT2
   KEGG R01461; MetaNetX MNXR107008

77. MAR03692, EC 3.1.1.13
   cholesterol-ester-7-hexa + H2O => 7-palmitoleic acid + cholesterol + H+  (endoplasmic reticulum)
   Genes: LIPA or CEL
   KEGG R02115; MetaNetX MNXR107315 Closed in the default model.

78. MAR03634, EC 2.3.1.26
   cholesterol + palmitoleoyl-CoA => cholesterol-ester-palmn + CoA  (endoplasmic reticulum)
   Genes: SOAT1 or SOAT2
   Evidence: PMID 2760547, 7822296, 9242919
   KEGG R01461; MetaNetX MNXR105439, MNXR107008

79. MAR03693, EC 3.1.1.13
   cholesterol-ester-palmn + H2O => cholesterol + H+ + palmitolate  (endoplasmic reticulum)
   Genes: LIPA or CEL
   Evidence: PMID 11230747, 8112342
   KEGG R02115; MetaNetX MNXR105446, MNXR107315 Closed in the default model.

80. MAR03635, EC 2.3.1.26
   cholesterol + heptadecanoyl-CoA => cholesterol-ester-hepta + CoA  (endoplasmic reticulum)
   Genes: SOAT1 or SOAT2
   KEGG R01461; MetaNetX MNXR107008

81. MAR03694, EC 3.1.1.13
   cholesterol-ester-hepta + H2O => cholesterol + H+ + margaric acid  (endoplasmic reticulum)
   Genes: LIPA or CEL
   KEGG R02115; MetaNetX MNXR107315 Closed in the default model.

82. MAR03636, EC 2.3.1.26
   (10Z)-heptadecenoyl-CoA + cholesterol => cholesterol-ester-10-hepta + CoA  (endoplasmic reticulum)
   Genes: SOAT1 or SOAT2
   KEGG R01461; MetaNetX MNXR107008

83. MAR03695, EC 3.1.1.13
   cholesterol-ester-10-hepta + H2O => (10Z)-heptadecenoic acid + cholesterol + H+  (endoplasmic reticulum)
   Genes: LIPA or CEL
   KEGG R02115; MetaNetX MNXR107315 Closed in the default model.

84. MAR03637, EC 2.3.1.26
   9-heptadecenoyl-CoA + cholesterol => cholesterol-ester-9-heptade + CoA  (endoplasmic reticulum)
   Genes: SOAT1 or SOAT2
   KEGG R01461; MetaNetX MNXR107008

85. MAR03696, EC 3.1.1.13
   cholesterol-ester-9-heptade + H2O => 9-heptadecylenic acid + cholesterol + H+  (endoplasmic reticulum)
   Genes: LIPA or CEL
   KEGG R02115; MetaNetX MNXR107315 Closed in the default model.

86. MAR03638, EC 2.3.1.26
   cholesterol + stearoyl-CoA => cholesterol-ester-stea + CoA  (endoplasmic reticulum)
   Genes: SOAT1 or SOAT2
   Evidence: PMID 2760547, 7822296, 9242919
   KEGG R01461; MetaNetX MNXR107008

87. MAR03697, EC 3.1.1.13
   cholesterol-ester-stea + H2O => cholesterol + H+ + stearate  (endoplasmic reticulum)
   Genes: LIPA or CEL
   Evidence: PMID 11230747, 8112342
   KEGG R02115; MetaNetX MNXR107315 Closed in the default model.

88. MAR03639, EC 2.3.1.26
   (13Z)-octadecenoyl-CoA + cholesterol => cholesterol-ester-13-octade + CoA  (endoplasmic reticulum)
   Genes: SOAT1 or SOAT2
   KEGG R01461; MetaNetX MNXR107008

89. MAR03698, EC 3.1.1.13
   cholesterol-ester-13-octade + H2O => (13Z)-octadecenoic acid + cholesterol + H+  (endoplasmic reticulum)
   Genes: LIPA or CEL
   KEGG R02115; MetaNetX MNXR107315 Closed in the default model.

90. MAR03640, EC 2.3.1.26
   cholesterol + cis-vaccenoyl-CoA => cholesterol-ester-cis-vac + CoA  (endoplasmic reticulum)
   Genes: SOAT1 or SOAT2
   KEGG R01461; MetaNetX MNXR107008

91. MAR03699, EC 3.1.1.13
   cholesterol-ester-cis-vac + H2O => cholesterol + cis-vaccenic acid + H+  (endoplasmic reticulum)
   Genes: LIPA or CEL
   KEGG R02115; MetaNetX MNXR107315 Closed in the default model.

92. MAR03641, EC 2.3.1.26
   cholesterol + oleoyl-CoA => cholesterol-ester-ol + CoA  (endoplasmic reticulum)
   Genes: SOAT1 or SOAT2
   Evidence: PMID 2760547, 7822296, 9242919
   KEGG R01461; MetaNetX MNXR105440, MNXR107008

93. MAR03700, EC 3.1.1.13
   cholesterol-ester-ol + H2O => cholesterol + H+ + oleate  (endoplasmic reticulum)
   Genes: LIPA or CEL
   Evidence: PMID 11230747, 8112342
   KEGG R02115; MetaNetX MNXR105447, MNXR107315 Closed in the default model.

94. MAR03642, EC 2.3.1.26
   (9E)-octadecenoyl-CoA + cholesterol => cholesterol-ester-9-octa + CoA  (endoplasmic reticulum)
   Genes: SOAT1 or SOAT2
   KEGG R01461; MetaNetX MNXR107008

95. MAR03701, EC 3.1.1.13
   cholesterol-ester-9-octa + H2O => cholesterol + elaidate + H+  (endoplasmic reticulum)
   Genes: LIPA or CEL
   KEGG R02115; MetaNetX MNXR107315 Closed in the default model.

96. MAR03643, EC 2.3.1.26
   (7Z)-octadecenoyl-CoA + cholesterol => cholesterol-ester-7-octade + CoA  (endoplasmic reticulum)
   Genes: SOAT1 or SOAT2
   KEGG R01461; MetaNetX MNXR107008

97. MAR03644, EC 2.3.1.26
   (6Z,9Z)-octadecadienoyl-CoA + cholesterol => cholesterol-ester-6,9-octa + CoA  (endoplasmic reticulum)
   Genes: SOAT1 or SOAT2
   KEGG R01461; MetaNetX MNXR107008

98. MAR03703, EC 3.1.1.13
   cholesterol-ester-6,9-octa + H2O => (6Z,9Z)-octadecadienoic acid + cholesterol + H+  (endoplasmic reticulum)
   Genes: LIPA or CEL
   KEGG R02115; MetaNetX MNXR107315 Closed in the default model.

99. MAR03645, EC 2.3.1.26
   cholesterol + nonadecanoyl-CoA => cholesterol-ester-nanode + CoA  (endoplasmic reticulum)
   Genes: SOAT1 or SOAT2
   KEGG R01461; MetaNetX MNXR107008

100. MAR03704, EC 3.1.1.13
   cholesterol-ester-nanode + H2O => cholesterol + H+ + nonadecylic acid  (endoplasmic reticulum)
   Genes: LIPA or CEL
   KEGG R02115; MetaNetX MNXR107315 Closed in the default model.

101. MAR03646, EC 2.3.1.26
   cholesterol + eicosanoyl-CoA => cholesterol-ester-eico + CoA  (endoplasmic reticulum)
   Genes: SOAT1 or SOAT2
   KEGG R01461; MetaNetX MNXR107008

102. MAR03705, EC 3.1.1.13
   cholesterol-ester-eico + H2O => cholesterol + eicosanoate + H+  (endoplasmic reticulum)
   Genes: LIPA or CEL
   KEGG R02115; MetaNetX MNXR107315 Closed in the default model.

103. MAR03647, EC 2.3.1.26
   (13Z)-eicosenoyl-CoA + cholesterol => cholesterol-ester-13-eicose + CoA  (endoplasmic reticulum)
   Genes: SOAT1 or SOAT2
   KEGG R01461; MetaNetX MNXR107008

104. MAR03706, EC 3.1.1.13
   cholesterol-ester-13-eicose + H2O => (13Z)-eicosenoic acid + cholesterol + H+  (endoplasmic reticulum)
   Genes: LIPA or CEL
   KEGG R02115; MetaNetX MNXR107315 Closed in the default model.

105. MAR03648, EC 2.3.1.26
   (11Z)-eicosenoyl-CoA + cholesterol => cholesterol-ester-11-eico + CoA  (endoplasmic reticulum)
   Genes: SOAT1 or SOAT2
   KEGG R01461; MetaNetX MNXR107008

106. MAR03707, EC 3.1.1.13
   cholesterol-ester-11-eico + H2O => cholesterol + cis-gondoic acid + H+  (endoplasmic reticulum)
   Genes: LIPA or CEL
   KEGG R02115; MetaNetX MNXR107315 Closed in the default model.

107. MAR03649, EC 2.3.1.26
   9-eicosenoyl-CoA + cholesterol => cholesterol-ester-9-eicose + CoA  (endoplasmic reticulum)
   Genes: SOAT1 or SOAT2
   KEGG R01461; MetaNetX MNXR107008

108. MAR03708, EC 3.1.1.13
   cholesterol-ester-9-eicose + H2O => 9-eicosenoic acid + cholesterol + H+  (endoplasmic reticulum)
   Genes: LIPA or CEL
   KEGG R02115; MetaNetX MNXR107315 Closed in the default model.

109. MAR03650, EC 2.3.1.26
   (8Z,11Z)-eicosadienoyl-CoA + cholesterol => cholesterol-ester-8,11-eico + CoA  (endoplasmic reticulum)
   Genes: SOAT1 or SOAT2
   KEGG R01461; MetaNetX MNXR107008

110. MAR03709, EC 3.1.1.13
   cholesterol-ester-8,11-eico + H2O => 8,11-eicosadienoic acid + cholesterol + H+  (endoplasmic reticulum)
   Genes: LIPA or CEL
   KEGG R02115; MetaNetX MNXR107315 Closed in the default model.

111. MAR03651, EC 2.3.1.26
   (5Z,8Z,11Z)-eicosatrienoyl-CoA + cholesterol => cholesterol-ester-5,8,11-eico + CoA  (endoplasmic reticulum)
   Genes: SOAT1 or SOAT2
   KEGG R01461; MetaNetX MNXR107008

112. MAR03710, EC 3.1.1.13
   cholesterol-ester-5,8,11-eico + H2O => cholesterol + H+ + mead acid  (endoplasmic reticulum)
   Genes: LIPA or CEL
   KEGG R02115; MetaNetX MNXR107315 Closed in the default model.

113. MAR03652, EC 2.3.1.26
   cholesterol + heneicosanoyl-CoA => cholesterol-ester-heneico + CoA  (endoplasmic reticulum)
   Genes: SOAT1 or SOAT2
   KEGG R01461; MetaNetX MNXR107008

114. MAR03711, EC 3.1.1.13
   cholesterol-ester-heneico + H2O => cholesterol + H+ + henicosanoic acid  (endoplasmic reticulum)
   Genes: LIPA or CEL
   KEGG R02115; MetaNetX MNXR107315 Closed in the default model.

115. MAR03653, EC 2.3.1.26
   cholesterol + docosanoyl-CoA => cholesterol-ester-docosa + CoA  (endoplasmic reticulum)
   Genes: SOAT1 or SOAT2
   KEGG R01461; MetaNetX MNXR107008

116. MAR03712, EC 3.1.1.13
   cholesterol-ester-docosa + H2O => behenic acid + cholesterol + H+  (endoplasmic reticulum)
   Genes: LIPA or CEL
   KEGG R02115; MetaNetX MNXR107315 Closed in the default model.

117. MAR03654, EC 2.3.1.26
   (13Z)-docosenoyl-CoA + cholesterol => cholesterol-ester-13-docose + CoA  (endoplasmic reticulum)
   Genes: SOAT1 or SOAT2
   KEGG R01461; MetaNetX MNXR107008

118. MAR03713, EC 3.1.1.13
   cholesterol-ester-13-docose + H2O => cholesterol + cis-erucic acid + H+  (endoplasmic reticulum)
   Genes: LIPA or CEL
   KEGG R02115; MetaNetX MNXR107315 Closed in the default model.

119. MAR03655, EC 2.3.1.26
   (11Z)-docosenoyl-CoA + cholesterol => cholesterol-ester-11-docose + CoA  (endoplasmic reticulum)
   Genes: SOAT1 or SOAT2
   KEGG R01461; MetaNetX MNXR107008

120. MAR03714, EC 3.1.1.13
   cholesterol-ester-11-docose + H2O => cholesterol + cis-cetoleic acid + H+  (endoplasmic reticulum)
   Genes: LIPA or CEL
   KEGG R02115; MetaNetX MNXR107315 Closed in the default model.

121. MAR03656, EC 2.3.1.26
   cholesterol + tricosanoyl-CoA => cholesterol-ester-trico + CoA  (endoplasmic reticulum)
   Genes: SOAT1 or SOAT2
   KEGG R01461; MetaNetX MNXR107008

122. MAR03715, EC 3.1.1.13
   cholesterol-ester-trico + H2O => cholesterol + H+ + tricosanoic acid  (endoplasmic reticulum)
   Genes: LIPA or CEL
   KEGG R02115; MetaNetX MNXR107315 Closed in the default model.

123. MAR03657, EC 2.3.1.26
   cholesterol + tetracosanoyl-CoA => cholesterol-ester-tetraco + CoA  (endoplasmic reticulum)
   Genes: SOAT1 or SOAT2
   KEGG R01461; MetaNetX MNXR107008

124. MAR03716, EC 3.1.1.13
   cholesterol-ester-tetraco + H2O => cholesterol + H+ + lignocerate  (endoplasmic reticulum)
   Genes: LIPA or CEL
   KEGG R02115; MetaNetX MNXR107315 Closed in the default model.

125. MAR03658, EC 2.3.1.26
   (15Z)-tetracosenoyl-CoA + cholesterol => cholesterol-ester-15-tetra + CoA  (endoplasmic reticulum)
   Genes: SOAT1 or SOAT2
   KEGG R01461; MetaNetX MNXR107008

126. MAR03717, EC 3.1.1.13
   cholesterol-ester-15-tetra + H2O => cholesterol + H+ + nervonic acid  (endoplasmic reticulum)
   Genes: LIPA or CEL
   KEGG R02115; MetaNetX MNXR107315 Closed in the default model.

127. MAR03659, EC 2.3.1.26
   cholesterol + hexacosanoyl-CoA => cholesterol-ester-hexacosa + CoA  (endoplasmic reticulum)
   Genes: SOAT1 or SOAT2
   KEGG R01461; MetaNetX MNXR107008

128. MAR03718, EC 3.1.1.13
   cholesterol-ester-hexacosa + H2O => cerotic acid + cholesterol + H+  (endoplasmic reticulum)
   Genes: LIPA or CEL
   KEGG R02115; MetaNetX MNXR107315 Closed in the default model.

129. MAR03660, EC 2.3.1.26
   cholesterol + hexacosenoyl-CoA => cholesterol-ester-hexecose + CoA  (endoplasmic reticulum)
   Genes: SOAT1 or SOAT2
   KEGG R01461; MetaNetX MNXR107008

130. MAR03719, EC 3.1.1.13
   cholesterol-ester-hexecose + H2O => cholesterol + H+ + ximenic acid  (endoplasmic reticulum)
   Genes: LIPA or CEL
   KEGG R02115; MetaNetX MNXR107315 Closed in the default model.

131. MAR03661, EC 2.3.1.26
   cholesterol + linolenoyl-CoA => cholesterol-ester-linolen + CoA  (endoplasmic reticulum)
   Genes: SOAT1 or SOAT2
   Evidence: PMID 2760547, 7822296, 9242919
   KEGG R01461; MetaNetX MNXR105442, MNXR107008

132. MAR03720, EC 3.1.1.13
   cholesterol-ester-linolen + H2O => cholesterol + H+ + linolenate  (endoplasmic reticulum)
   Genes: LIPA or CEL
   Evidence: PMID 11230747, 8112342
   KEGG R02115; MetaNetX MNXR105449, MNXR107315 Closed in the default model.

133. MAR03662, EC 2.3.1.26
   (6Z,9Z,12Z,15Z)-octadecatetraenoyl-CoA + cholesterol => cholesterol-ester-6,9,12,15-octa + CoA  (endoplasmic reticulum)
   Genes: SOAT1 or SOAT2
   KEGG R01461; MetaNetX MNXR107008

134. MAR03721, EC 3.1.1.13
   cholesterol-ester-6,9,12,15-octa + H2O => cholesterol + H+ + stearidonic acid  (endoplasmic reticulum)
   Genes: LIPA or CEL
   KEGG R02115; MetaNetX MNXR107315 Closed in the default model.

135. MAR03663, EC 2.3.1.26
   (8Z,11Z,14Z,17Z)-eicosatetraenoyl-CoA + cholesterol => cholesterol-ester-8,11,14,17-eico + CoA  (endoplasmic reticulum)
   Genes: SOAT1 or SOAT2
   KEGG R01461; MetaNetX MNXR107008

136. MAR03722, EC 3.1.1.13
   cholesterol-ester-8,11,14,17-eico + H2O => cholesterol + H+ + omega-3-arachidonic acid  (endoplasmic reticulum)
   Genes: LIPA or CEL
   KEGG R02115; MetaNetX MNXR107315 Closed in the default model.

137. MAR03664, EC 2.3.1.26
   (5Z,8Z,11Z,14Z,17Z)-eicosapentaenoyl-CoA + cholesterol => cholesterol-ester-5,8,11,14,17-eico + CoA  (endoplasmic reticulum)
   Genes: SOAT1 or SOAT2
   KEGG R01461; MetaNetX MNXR107008

138. MAR03723, EC 3.1.1.13
   cholesterol-ester-5,8,11,14,17-eico + H2O => cholesterol + EPA + H+  (endoplasmic reticulum)
   Genes: LIPA or CEL
   KEGG R02115; MetaNetX MNXR107315 Closed in the default model.

139. MAR03665, EC 2.3.1.26
   (7Z,10Z,13Z,16Z,19Z)-docosapentaenoyl-CoA + cholesterol => cholesterol-ester-7,10,13,16,19-docosa + CoA  (endoplasmic reticulum)
   Genes: SOAT1 or SOAT2
   KEGG R01461; MetaNetX MNXR107008

140. MAR03724, EC 3.1.1.13
   cholesterol-ester-7,10,13,16,19-docosa + H2O => cholesterol + DPA + H+  (endoplasmic reticulum)
   Genes: LIPA or CEL
   KEGG R02115; MetaNetX MNXR107315 Closed in the default model.

141. MAR03666, EC 2.3.1.26
   (9Z,12Z,15Z,18Z,21Z)-tetracosapentaenoyl-CoA + cholesterol => cholesterol-ester-9,12,15,18,21-tetra + CoA  (endoplasmic reticulum)
   Genes: SOAT1 or SOAT2
   KEGG R01461; MetaNetX MNXR107008

142. MAR03725, EC 3.1.1.13
   cholesterol-ester-9,12,15,18,21-tetra + H2O => (9Z,12Z,15Z,18Z,21Z)-TPA + cholesterol + H+  (endoplasmic reticulum)
   Genes: LIPA or CEL
   KEGG R02115; MetaNetX MNXR107315 Closed in the default model.

143. MAR03667, EC 2.3.1.26
   (6Z,9Z,12Z,15Z,18Z,21Z)-tetracosahexaenoyl-CoA + cholesterol => cholesterol-ester-6,9,12,15,18,21-tetra + CoA  (endoplasmic reticulum)
   Genes: SOAT1 or SOAT2
   KEGG R01461; MetaNetX MNXR107008

144. MAR03726, EC 3.1.1.13
   cholesterol-ester-6,9,12,15,18,21-tetra + H2O => (6Z,9Z,12Z,15Z,18Z,21Z)-THA + cholesterol + H+  (endoplasmic reticulum)
   Genes: LIPA or CEL
   KEGG R02115; MetaNetX MNXR107315 Closed in the default model.

145. MAR03668, EC 2.3.1.26
   (4Z,7Z,10Z,13Z,16Z,19Z)-docosahexaenoyl-CoA + cholesterol => cholesterol-ester-4,7,10,13,16,19-doco + CoA  (endoplasmic reticulum)
   Genes: SOAT1 or SOAT2
   KEGG R01461; MetaNetX MNXR107008

146. MAR03727, EC 3.1.1.13
   cholesterol-ester-4,7,10,13,16,19-doco + H2O => cholesterol + DHA + H+  (endoplasmic reticulum)
   Genes: LIPA or CEL
   KEGG R02115; MetaNetX MNXR107315 Closed in the default model.

147. MAR03669, EC 2.3.1.26
   (11Z,14Z,17Z)-eicosatrienoyl-CoA + cholesterol => cholesterol-ester-11,14,17-eico + CoA  (endoplasmic reticulum)
   Genes: SOAT1 or SOAT2
   KEGG R01461; MetaNetX MNXR107008

148. MAR03728, EC 3.1.1.13
   cholesterol-ester-11,14,17-eico + H2O => (11Z,14Z,17Z)-eicosatrienoic acid + cholesterol + H+  (endoplasmic reticulum)
   Genes: LIPA or CEL
   KEGG R02115; MetaNetX MNXR107315 Closed in the default model.

149. MAR03670, EC 2.3.1.26
   13,16,19-docosatrienoyl-CoA + cholesterol => cholesterol-ester-13,16,19-doco + CoA  (endoplasmic reticulum)
   Genes: SOAT1 or SOAT2
   KEGG R01461; MetaNetX MNXR107008

150. MAR03729, EC 3.1.1.13
   cholesterol-ester-13,16,19-doco + H2O => 13,16,19-docosatrienoic acid + cholesterol + H+  (endoplasmic reticulum)
   Genes: LIPA or CEL
   KEGG R02115; MetaNetX MNXR107315 Closed in the default model.

151. MAR03671, EC 2.3.1.26
   10,13,16,19-docosatetraenoyl-CoA + cholesterol => cholesterol-ester-10,13,16,19-docosa + CoA  (endoplasmic reticulum)
   Genes: SOAT1 or SOAT2
   KEGG R01461; MetaNetX MNXR107008

152. MAR03672, EC 2.3.1.26
   12,15,18,21-tetracosatetraenoyl-CoA + cholesterol => cholesterol-ester-12,15,18,21-tetracosa + CoA  (endoplasmic reticulum)
   Genes: SOAT1 or SOAT2
   KEGG R01461; MetaNetX MNXR107008

153. MAR03673, EC 2.3.1.26
   cholesterol + linoleoyl-CoA => cholesterol-ester-lin + CoA  (endoplasmic reticulum)
   Genes: SOAT1 or SOAT2
   Evidence: PMID 2760547, 7822296, 9242919
   KEGG R01461; MetaNetX MNXR105441, MNXR107008

154. MAR03732, EC 3.1.1.13
   cholesterol-ester-lin + H2O => cholesterol + H+ + linoleate  (endoplasmic reticulum)
   Genes: LIPA or CEL
   Evidence: PMID 11230747, 8112342
   KEGG R02115; MetaNetX MNXR105448, MNXR107315 Closed in the default model.

155. MAR03674, EC 2.3.1.26
   cholesterol + gamma-linolenoyl-CoA => cholesterol-ester-gamma-lin + CoA  (endoplasmic reticulum)
   Genes: SOAT1 or SOAT2
   Evidence: PMID 2760547, 7822296, 9242919
   KEGG R01461; MetaNetX MNXR105443, MNXR107008

156. MAR03733, EC 3.1.1.13
   cholesterol-ester-gamma-lin + H2O => cholesterol + gamma-linolenate + H+  (endoplasmic reticulum)
   Genes: LIPA or CEL
   Evidence: PMID 11230747, 8112342
   KEGG R02115; MetaNetX MNXR105450, MNXR107315 Closed in the default model.

157. MAR03675, EC 2.3.1.26
   cholesterol + dihomo-gamma-linolenoyl-CoA => cholesterol-ester-dihomo-gamma + CoA  (endoplasmic reticulum)
   Genes: SOAT1 or SOAT2
   KEGG R01461; MetaNetX MNXR107008

158. MAR03734, EC 3.1.1.13
   cholesterol-ester-dihomo-gamma + H2O => cholesterol + dihomo-gamma-linolenate + H+  (endoplasmic reticulum)
   Genes: LIPA or CEL
   KEGG R02115; MetaNetX MNXR107315 Closed in the default model.

159. MAR03676, EC 2.3.1.26
   arachidonyl-CoA + cholesterol => cholesterol-ester-arach + CoA  (endoplasmic reticulum)
   Genes: SOAT1 or SOAT2
   Evidence: PMID 2760547, 7822296, 9242919
   KEGG R01461; MetaNetX MNXR105444, MNXR107008

160. MAR03735, EC 3.1.1.13
   cholesterol-ester-arach + H2O => arachidonate + cholesterol + H+  (endoplasmic reticulum)
   Genes: LIPA or CEL
   Evidence: PMID 11230747, 8112342
   KEGG R02115; MetaNetX MNXR105451, MNXR107315 Closed in the default model.

161. MAR03677, EC 2.3.1.26
   (7Z,10Z,13Z,16Z)-docosatetraenoyl-CoA + cholesterol => cholesterol-ester-7,10,13,16-docosa + CoA  (endoplasmic reticulum)
   Genes: SOAT1 or SOAT2
   KEGG R01461; MetaNetX MNXR107008

162. MAR03736, EC 3.1.1.13
   cholesterol-ester-7,10,13,16-docosa + H2O => adrenic acid + cholesterol + H+  (endoplasmic reticulum)
   Genes: LIPA or CEL
   KEGG R02115; MetaNetX MNXR107315 Closed in the default model.

163. MAR03678, EC 2.3.1.26
   (9Z,12Z,15Z,18Z)-tetracosatetraenoyl-CoA + cholesterol => cholesterol-ester-9,12,15,18-tetraco + CoA  (endoplasmic reticulum)
   Genes: SOAT1 or SOAT2
   KEGG R01461; MetaNetX MNXR107008

164. MAR03737, EC 3.1.1.13
   cholesterol-ester-9,12,15,18-tetraco + H2O => (9Z,12Z,15Z,18Z)-TTA + cholesterol + H+  (endoplasmic reticulum)
   Genes: LIPA or CEL
   KEGG R02115; MetaNetX MNXR107315 Closed in the default model.

165. MAR03679, EC 2.3.1.26
   (6Z,9Z,12Z,15Z,18Z)-tetracosapentaenoyl-CoA + cholesterol => cholesterol-ester-6,9,12,15,18-tetraco + CoA  (endoplasmic reticulum)
   Genes: SOAT1 or SOAT2
   KEGG R01461; MetaNetX MNXR107008

166. MAR03738, EC 3.1.1.13
   cholesterol-ester-6,9,12,15,18-tetraco + H2O => (6Z,9Z,12Z,15Z,18Z)-TPA + cholesterol + H+  (endoplasmic reticulum)
   Genes: LIPA or CEL
   KEGG R02115; MetaNetX MNXR107315 Closed in the default model.

167. MAR03680, EC 2.3.1.26
   (4Z,7Z,10Z,13Z,16Z)-docosapentaenoyl-CoA + cholesterol => cholesterol-ester-4,7,10,13,16-docosa + CoA  (endoplasmic reticulum)
   Genes: SOAT1 or SOAT2
   KEGG R01461; MetaNetX MNXR107008

168. MAR03739, EC 3.1.1.13
   cholesterol-ester-4,7,10,13,16-docosa + H2O => (4Z,7Z,10Z,13Z,16Z)-DPA + cholesterol + H+  (endoplasmic reticulum)
   Genes: LIPA or CEL
   KEGG R02115; MetaNetX MNXR107315 Closed in the default model.

169. MAR03681, EC 2.3.1.26
   (11Z,14Z)-eicosadienoyl-CoA + cholesterol => cholesterol-ester-11,14-eicosa + CoA  (endoplasmic reticulum)
   Genes: SOAT1 or SOAT2
   KEGG R01461; MetaNetX MNXR107008

170. MAR03740, EC 3.1.1.13
   cholesterol-ester-11,14-eicosa + H2O => (11Z,14Z)-eicosadienoic acid + cholesterol + H+  (endoplasmic reticulum)
   Genes: LIPA or CEL
   KEGG R02115; MetaNetX MNXR107315 Closed in the default model.

171. MAR03682, EC 2.3.1.26
   (13Z,16Z)-docosadienoyl-CoA + cholesterol => cholesterol-ester-13,16-docosa + CoA  (endoplasmic reticulum)
   Genes: SOAT1 or SOAT2
   KEGG R01461; MetaNetX MNXR107008

172. MAR03741, EC 3.1.1.13
   cholesterol-ester-13,16-docosa + H2O => (13Z,16Z)-docosadienoic acid + cholesterol + H+  (endoplasmic reticulum)
   Genes: LIPA or CEL
   KEGG R02115; MetaNetX MNXR107315 Closed in the default model.

173. MAR03683, EC 2.3.1.26
   10,13,16-docosatrienoyl-CoA + cholesterol => cholesterol-ester-10,13,16-docosa + CoA  (endoplasmic reticulum)
   Genes: SOAT1 or SOAT2
   KEGG R01461; MetaNetX MNXR107008